Reactions with no subsystem in Neurospora crassa OR74A (part 5 of 5)
Subsystem of iJDZ836 (Fxe/biomodels), a genome-scale metabolic model of Neurospora crassa OR74A. It holds 1099 reactions and 667 genes.

874. 3-46-4-46-13-46-5-45-RXN-45-ALA-45-GLY-47-WATER-47--47-L-45-ALPHA-45-ALANINE-47-GLY-46-35-46--45-L2R-91-CCO-45-EXTRACELLULAR-93
   ala-gly + H2O -> glycine + L-alanine  (z8)
   Genes: NCU03290

875. RXN2T-45-504-45-L2R
   FADH2 + ubiquinone-8 -> ubiquinol-8 + FAD + H+  (z0)

876. FUMHYDR-45-RXN-45-L2R-91-CCO-45-MIT-93
   (S)-malate <-> fumarate + H2O  (z6)
   Genes: tca-14

877. RXN2T-45-189-45-L2R
   1-18:2-2-18:1-phosphatidylcholine + H2O -> choline + 1-18:0-2-18:3-phosphatidate + H+  (z0)
   Genes: NCU06342 or NCU10400 or NCU03955

878. RXN2T-45-485-45-L2R
   NADP+ + S-hydroxymethylglutathione -> S-formylglutathione + NADPH + H+  (z0)
   Genes: NCU06652

879. S-45-FORMYLGLUTATHIONE-45-HYDROLASE-45-RXN-45-L2R
   S-formylglutathione + H2O -> formate + glutathione + H+  (z0)
   Genes: NCU00173

880. CATAL-45-RXN-45-L2R
   2 hydrogen peroxide -> oxygen + 2 H2O  (z0)
   Genes: cat-3 or cat-2 or cat-1 or cat-4

881. DIHYDROOROT-45-RXN-45-R2L
   N-carbamoyl-L-aspartate + H+ -> (S)-dihydroorotate + H2O  (z0)
   Genes: NCU04323

882. DIHYDROOROTOX-45-RXN-45-L2R
   (S)-dihydroorotate + oxygen -> hydrogen peroxide + orotate  (z0)
   Genes: NCU06532

883. RXN2T-45-500-45-L2R-91-CCO-45-MIT-93
   (S)-dihydroorotate + ubiquinone-6 -> orotate + ubiquinol-6  (z0)
   Genes: NCU06532

884. RXN2T-45-499-45-L2R-91-CCO-45-MIT-93
   (S)-dihydroorotate + ubiquinone-8 -> ubiquinol-8 + orotate  (z0)
   Genes: NCU06532

885. RXN2T-45-498-45-L2R-91-CCO-45-MIT-93
   (S)-dihydroorotate + ubiquinone-9 -> ubiquinol-9 + orotate  (z0)
   Genes: NCU06532

886. ALDOSE1EPIM-45-RXN-45-L2R
   beta-D-galactose -> alpha-D-galactose  (z0)
   Genes: NCU02786 or NCU08398 or NCU09705 or NCU08516

887. GALACTOKIN-45-RXN-45-L2R
   alpha-D-galactose + ATP -> ADP + alpha-D-galactose 1-phosphate + H+  (z0)
   Genes: NCU08687

888. RXN2T-45-270-45-L2R
   UDP-alpha-D-glucose + alpha-D-galactose 1-phosphate -> alpha-D-glucose 1-phosphate + UDP-D-galactose  (z0)
   Genes: NCU04460

889. RXN-45-10639-45-L2R
   alpha-D-glucose 1-phosphate -> beta-D-glucose 1-phosphate  (z0)
   Genes: none (spontaneous)

890. BETA-45-PHOSPHOGLUCOMUTASE-45-RXN-45-L2R
   beta-D-glucose 1-phosphate -> beta-D-glucose-6-phosphate  (z0)

891. MYO-45-INOSITOL-45-1-45-PHOSPHATE-45-SYNTHASE-45-RXN-45-L2R
   beta-D-glucose-6-phosphate -> 1D-myo-inositol (3)-monophosphate  (z0)
   Genes: inl

892. MYO-45-INOSITOL-45-1OR-45-4-45-MONOPHOSPHATASE-45-RXN-45-L2R
   1D-myo-inositol (3)-monophosphate + H2O -> myo-inositol + phosphate  (z0)
   Genes: NCU06348

893. RXN0-45-5408-45-R2L
   myo-inositol + phosphate -> 1D-myo-inositol (1)-monophosphate + H2O  (z0)
   Genes: NCU06348

894. GLU6PDEHYDROG-45-RXN-45-L2R
   beta-D-glucose-6-phosphate + NADP+ -> 6-phospho-D-glucono-1,5-lactone + NADPH + H+  (z0)
   Genes: G2T-7 and NCU09111 and fr and G2T-8

895. 6PGLUCONOLACT-45-RXN-45-L2R
   6-phospho-D-glucono-1,5-lactone + H2O -> 6-phospho-D-gluconate + H+  (z0)
   Genes: (ppm-1 and ppm-1) or NCU07143

896. RXN-45-9952-45-L2R
   6-phospho-D-gluconate + NADP+ -> CO2 + NADPH + D-ribulose-5-phosphate  (z0)
   Genes: NCU00837 and ppm-2

897. DIOHBUTANONEPSYN-45-RXN-45-L2R
   D-ribulose-5-phosphate -> 1-deoxy-L-glycero-tetrulose 4-phosphate + formate + H+  (z0)
   Genes: NCU05983

898. LUMAZINESYN-45-RXN-45-L2R
   5-amino-6-(D-ribitylamino)uracil + 1-deoxy-L-glycero-tetrulose 4-phosphate -> 6,7-dimethyl-8-(1-D-ribityl)lumazine + H+ + phosphate + 2 H2O  (z0)
   Genes: NCU09371

899. RIBOFLAVIN-45-SYN-45-RXN-45-L2R
   2 6,7-dimethyl-8-(1-D-ribityl)lumazine + H+ -> 5-amino-6-(D-ribitylamino)uracil + riboflavin  (z0)
   Genes: rib-5

900. RIBOFLAVINKIN-45-RXN-45-L2R
   ATP + riboflavin -> ADP + FMN + H+  (z0)
   Genes: NCU03970

901. FADSYN-45-RXN-45-L2R
   ATP + FMN + H+ -> FAD + diphosphate  (z0)
   Genes: NCU09233

902. RIBULP3EPIM-45-RXN-45-L2R
   D-ribulose-5-phosphate <-> D-xylulose-5-phosphate  (z0)
   Genes: NCU00519 and NCU00519

903. PHOSPHOKETOLASE-45-RXN-45-L2R
   phosphate + D-xylulose-5-phosphate -> acetylphosphate + D-glyceraldehyde-3-phosphate + H2O  (z0)
   Genes: NCU05151 or NCU06123

904. RIB5PISOM-45-RXN-45-R2L
   D-ribulose-5-phosphate -> D-ribose-5-phosphate  (z0)
   Genes: (ppm-3 and ppm-3) or ppm-3

905. RXN-45-3341-45-L2R
   6-phospho-D-gluconate + NAD+ -> CO2 + NADH + D-ribulose-5-phosphate  (z0)
   Genes: NCU00837 and ppm-2

906. GLUCOSE-45-6-45-PHOSPHATE-45-1-45-EPIMERASE-45-RXN-45-L2R
   alpha-D-glucose 6-phosphate <-> beta-D-glucose-6-phosphate  (z0)
   Genes: none (spontaneous)

907. RXN2T-45-195-45-L2R
   alpha-D-glucose 1-phosphate + H2O -> alpha-D-glucose + phosphate  (z0)

908. RXN-45-1685-45-L2R
   alpha-D-glucose + ATP -> ADP + alpha-D-glucose 6-phosphate + H+  (z0)
   Genes: NCU00575 or emp-1 or NCU06996 or emp-1 or NCU04728

909. RXN-45-6182-45-L2R
   alpha-D-glucose 6-phosphate -> D-fructose-6-phosphate  (z0)
   Genes: gpi-1

910. PHOSPHOGLUCMUT-45-RXN-45-L2R
   alpha-D-glucose 1-phosphate <-> alpha-D-glucose 6-phosphate  (z0)
   Genes: NCU10058

911. RXN2T-45-277-45-L2R
   alpha-D-glucose 6-phosphate + UDP-alpha-D-glucose -> H+ + trehalose 6-phosphate + UDP  (z0)
   Genes: NCU09715

912. TREHALOSEPHOSPHA-45-RXN-45-L2R
   trehalose 6-phosphate + H2O -> phosphate + trehalose  (z0)
   Genes: NCU05041

913. TREHALA-45-RXN-45-L2R
   trehalose + H2O -> 2 beta-D-glucose  (z0)
   Genes: tre-1

914. RXN2T-45-135-45-L2R
   beta-D-glucose <-> beta-D-fructofuranose  (z0)
   Genes: NCU00838 or qa-4 or NCU10044

915. FRUCTOKINASE-45-RXN-45-L2R
   ATP + beta-D-fructofuranose -> ADP + D-fructose-6-phosphate + H+  (z0)
   Genes: emp-1 or NCU06996 or NCU04728

916. RXN2T-45-492-45-L2R
   beta-D-glucose + NADP+ <-> D-glucono-1,5-lactone + NADPH + H+  (z0)
   Genes: NCU05887 or NCU07768 or NCU09821 or NCU02480 or NCU00606 or NCU01399

917. RXN2T-45-493-45-L2R
   beta-D-glucose + NAD+ <-> D-glucono-1,5-lactone + NADH + H+  (z0)
   Genes: NCU05887 or NCU07768 or NCU09821 or NCU02480 or NCU00606 or NCU01399

918. GLUCONOLACT-45-RXN-45-L2R
   D-glucono-1,5-lactone + H2O -> D-gluconate + H+  (z0)
   Genes: NCU05626

919. RXN2T-45-494-45-L2R
   D-gluconate + NADP+ <-> 5-dehydro-D-gluconate + NADPH + H+  (z0)
   Genes: NCU03693 or NCU04592

920. RXN2T-45-495-45-L2R
   D-gluconate + NAD+ <-> 5-dehydro-D-gluconate + NADH + H+  (z0)
   Genes: NCU03693 or NCU04592

921. RXN2T-45-132-45-L2R
   beta-D-glucose <-> alpha-D-fructofuranose  (z0)
   Genes: NCU00838 or qa-4 or NCU10044

922. RXN2T-45-479-45-L2R
   beta-D-glucose + ubiquinone-6 -> D-glucono-1,5-lactone + ubiquinol-6  (z0)

923. GLUCOKIN-45-RXN-45-L2R
   ATP + beta-D-glucose -> ADP + beta-D-glucose-6-phosphate + H+  (z0)
   Genes: NCU02702 and NCU02702

924. RXN2T-45-478-45-L2R
   beta-D-glucose + ubiquinone-8 -> ubiquinol-8 + D-glucono-1,5-lactone  (z0)

925. GLUCISOM-45-RXN-45-L2R
   beta-D-glucose <-> D-fructose  (z0)
   Genes: NCU00838 or qa-4 or NCU10044

926. RXN2T-45-134-45-L2R
   beta-D-glucose <-> alpha-D-fructopyranose  (z0)
   Genes: NCU00838 or qa-4 or NCU10044

927. ALDOSE-45-1-45-EPIMERASE-45-RXN-45-L2R
   alpha-D-glucose <-> beta-D-glucose  (z0)
   Genes: (NCU02786 and NCU02786) or (NCU08398 and NCU08398) or (NCU09705 and NCU09705) or (NCU08516 and NCU08516)

928. RXN2T-45-477-45-L2R
   beta-D-glucose + ubiquinone-9 -> ubiquinol-9 + D-glucono-1,5-lactone  (z0)

929. RXN2T-45-133-45-L2R
   beta-D-glucose <-> beta-D-fructopyranose  (z0)
   Genes: NCU00838 or qa-4 or NCU10044

930. GLUCOSE-45-OXIDASE-45-RXN-45-L2R
   beta-D-glucose + oxygen -> D-glucono-1,5-lactone + hydrogen peroxide  (z0)
   Genes: cdh-1

931. RXN0-45-5395-45-L2R
   nigerose + H2O <-> 2 alpha-D-glucose  (z0)
   Genes: NCU00233

932. RXN2T-45-194-45-L2R
   alpha-D-glucose 1-phosphate + H2O -> beta-D-glucose + phosphate  (z0)

933. RXN2T-45-269-45-L2R
   alpha-D-glucose 1-phosphate + H+ + UTP -> UDP-alpha-D-glucose + diphosphate  (z0)
   Genes: NCU02797

934. RXN2T-45-54-45-L2R
   3 UDP-alpha-D-glucose + H2O -> 1,3-beta-D-glucan + 3 H+ + 3 UDP  (z0)
   Genes: do and rho-1

935. RXN2T-45-480-45-L2R
   UDP-alpha-D-glucose + 2 NAD+ + H2O <-> 2 NADH + 3 H+ + UDP-D-glucuronate  (z0)
   Genes: NCU04936 or NCU08228

936. RXN2T-45-136-45-R2L
   UDP-D-galactose -> UDP-alpha-D-glucose  (z0)
   Genes: NCU04442 or NCU08549 or NCU05133

937. GALPMUT-45-RXN-45-L2R
   UDP-D-galactose <-> UDP-D-galacto-1,4-furanose  (z0)
   Genes: NCU01824

938. RXN2T-45-146-45-L2R
   ATP + H2O -> 2'-deoxyguanosine-5'-diphosphate + H+ + phosphate  (z0)
   Genes: NCU01612 or NCU05802 or NCU01441 or NCU03808 or NCU06318 or NCU02728 or NCU08928 or NCU01143

939. DGDPKIN-45-RXN-45-L2R
   ATP + 2'-deoxyguanosine-5'-diphosphate -> ADP + dGTP  (z0)
   Genes: ndk-1

940. RXN2T-45-148-45-L2R
   dGTP + H2O -> 2'-deoxyguanosine-5'-diphosphate + H+ + phosphate  (z0)
   Genes: NCU01612 or NCU05802 or NCU01441 or NCU03808 or NCU06318 or NCU02728 or NCU08928 or NCU01143

941. RXN2T-45-159-45-L2R
   2'-deoxyguanosine-5'-diphosphate + H2O <-> adenosine 2'-monophosphate + H+ + phosphate  (z0)
   Genes: NCU08027

942. RXN2T-45-153-45-L2R
   ADP + H2O <-> adenosine 2'-monophosphate + H+ + phosphate  (z0)
   Genes: NCU08027

943. RXN2T-45-147-45-L2R
   dGTP + H2O -> ADP + H+ + phosphate  (z0)
   Genes: NCU01612 or NCU05802 or NCU01441 or NCU03808 or NCU06318 or NCU02728 or NCU08928 or NCU01143

944. 3-46-4-46-13-46-5-45-RXN-45-GLYCYLGLYCINE-47-WATER-47--47-GLY-47-GLY-46-29-46--45-L2R-91-CCO-45-EXTRACELLULAR-93
   glycylglycine + H2O -> glycine  (z8)
   Genes: NCU03290

945. MALATE-45-DEH-45-RXN-45-L2R-91-CCO-45-MIT-93
   (S)-malate + NAD+ <-> NADH + oxaloacetate + H+  (z6)
   Genes: tca-15

946. CITSYN-45-RXN-45-L2R-91-CCO-45-MIT-93
   acetyl-CoA + oxaloacetate + H2O -> citrate + CoA + H+  (z6)
   Genes: tca-2 or cit-1

947. ACONITATEDEHYDR-45-RXN-45-L2R-91-CCO-45-MIT-93
   citrate -> cis-aconitate + H2O  (z6)
   Genes: tca-3

948. ACONITATEHYDR-45-RXN-45-L2R-91-CCO-45-MIT-93
   cis-aconitate + H2O -> D-threo-isocitrate  (z6)
   Genes: tca-3

949. ISOCITRATE-45-DEHYDROGENASE-45-NAD-43--45-RXN-45-L2R-91-CCO-45-MIT-93
   NAD+ + D-threo-isocitrate -> 2-oxoglutarate + CO2 + NADH  (z6)
   Genes: tca-6 and tca-4

950. 2OXOGLUTARATEDEH-45-RXN-45-L2R-91-CCO-45-MIT-93
   2-oxoglutarate + CoA + NAD+ -> CO2 + NADH + succinyl-CoA  (z6)
   Genes: NCU02407 and NCU02438 and tca-7

951. SUCCCOASYN-45-RXN-45-R2L-91-CCO-45-MIT-93
   ADP + phosphate + succinyl-CoA -> ATP + CoA + succinate  (z6)
   Genes: (tca-8 and tca-9) or NCU09810

952. PYRUVATE-45-CARBOXYLASE-45-RXN-45-L2R-91-CCO-45-MIT-93
   ATP + bicarbonate + pyruvate <-> ADP + oxaloacetate + H+ + phosphate  (z6)
   Genes: suc

953. RXN-45-11811-45-L2R
   ammonia <-> H2O  (z0)
   Genes: none (spontaneous)

954. 3-46-4-46-13-46-5-45-RXN-45-CPD-45-13404-47-WATER-47--47-L-45-ALPHA-45-ALANINE-47-L-45-ASPARTATE-46-45-46--45-L2R-91-CCO-45-EXTRACELLULAR-93
   ala-asp + H2O -> L-alanine + L-aspartate  (z8)
   Genes: NCU03290

955. MALIC-45-NADP-45-RXN-45-L2R
   (S)-malate + NADP+ -> CO2 + NADPH + pyruvate  (z0)
   Genes: NCU03651

956. NITRATE-45-REDUCTASE-45-NADPH-45-RXN-45-R2L
   NADPH + nitrate + H+ -> NADP+ + nitrite + H2O  (z0)
   Genes: nit-3

957. RXN2T-45-444-45-R2L
   3 NADPH + nitrite + 4 H+ -> 3 NADP+ + ammonium hydroxide + H2O  (z0)
   Genes: nit-6

958. RXN-45-8888-45-L2R
   ammonium hydroxide -> ammonia + H2O  (z0)
   Genes: none (spontaneous)

959. RXN2T-45-445-45-R2L
   3 NADH + nitrite + 4 H+ -> 3 NAD+ + ammonium hydroxide + H2O  (z0)
   Genes: nit-6

960. RXN2T-45-443-45-L2R
   3 NADH + nitrite + 5 H+ -> ammonia + 3 NAD+ + 2 H2O  (z0)
   Genes: nit-6

961. RXN2T-45-442-45-L2R
   3 NADPH + nitrite + 5 H+ -> ammonia + 3 NADP+ + 2 H2O  (z0)
   Genes: nit-6

962. RXN2T-45-185-45-L2R
   1-18:0-2-18:3-phosphatidylcholine + H2O -> choline + 1-18:0-2-18:3-phosphatidate + H+  (z0)
   Genes: NCU06342 or NCU10400 or NCU03955

963. NGAM
   ATP + H2O -> ADP + H+ + phosphate  (z0)

964. RXN0-45-5224-45-L2R-91-CCO-45-MIT-93
   CO2 + H2O <-> bicarbonate + H+  (z6)
   Genes: NCU08133 or NCU01103

965. CARBPSYN-45-RXN-45-L2R-91-CCO-45-MIT-93
   2 ATP + L-glutamine + bicarbonate + H2O -> 2 ADP + carbamoyl-phosphate + L-glutamate + 2 H+ + phosphate  (z6)
   Genes: arg-3 and arg-2

966. ORNCARBAMTRANSFER-45-RXN-45-L2R-91-CCO-45-MIT-93
   carbamoyl-phosphate + L-ornithine -> L-citrulline + H+ + phosphate  (z6)
   Genes: arg-12

967. 3-46-4-46-13-46-5-45-RXN-45-CPD-45-13401-47-WATER-47--47-HIS-47-L-45-ALPHA-45-ALANINE-46-37-46--45-L2R-91-CCO-45-EXTRACELLULAR-93
   ala-his + H2O -> L-histidine + L-alanine  (z8)
   Genes: NCU03290

968. NADH-45-PEROXIDASE-45-RXN-45-L2R-91-CCO-45-MIT-93
   hydrogen peroxide + NADH + H+ -> NAD+ + 2 H2O  (z6)
   Genes: NCU11286

969. RXN2T-45-447-45-L2R
   NADH + oxygen + H+ -> hydrogen peroxide + NAD+  (z0)
   Genes: nox-1

970. TREHALA-45-RXN-45-L2R-91-CCO-45-EXTRACELLULAR-93
   trehalose + H2O -> 2 beta-D-glucose  (z8)
   Genes: tre-2

971. ALDOSE-45-1-45-EPIMERASE-45-RXN-45-L2R-91-CCO-45-EXTRACELLULAR-93
   alpha-D-glucose <-> beta-D-glucose  (z8)
   Genes: (NCU02786 and NCU02786) or (NCU08398 and NCU08398) or (NCU09705 and NCU09705) or (NCU08516 and NCU08516)

972. GUANOSINE-45-DIPHOSPHATASE-45-RXN-45-L2R
   GDP + H2O -> GMP + H+ + phosphate  (z0)
   Genes: NCU03713

973. RXN-45-2043-45-L2R-91-CCO-45-EXTRACELLULAR-93
   cellulose + H2O -> a cellodextrin  (z8)
   Genes: gh61-3 or gh5-1 or NCU07898 or gh61-1 or NCU05882 or gel-1 or NCU07974 or NCU03254 or gh61-5 or gh6-3 or gh61-6 or NCU03914 or NCU08227 or gh61-2 or gh45-1 or gh6-2 or gh61-10 or gh61-7 or cbh-1 or gh7-2 or gh7-1 or NCU05404 or gh61-4 or NCU02344

974. 3-46-2-46-1-46-91-45-RXN-45-L2R-91-CCO-45-EXTRACELLULAR-93
   a cellodextrin + 2 H2O -> 2 cellobiose  (z8)

975. RXN-45-10773-45-L2R-91-CCO-45-EXTRACELLULAR-93
   cellobiose + H2O -> 2 beta-D-glucose  (z8)
   Genes: gh3-4 or gh3-3

976. CYTDEAM-45-RXN-45-L2R
   cytosine + H2O -> ammonia + uracil  (z0)
   Genes: NCU07413

977. RXN2T-45-101-45-L2R-91-CCO-45-GLYOXYSOME-93
   ATP + 2-butanoate + CoA -> AMP + butanoyl-CoA + diphosphate  (z5)
   Genes: NCU04380 or NCU01654 or NCU06063 or NCU03929

978. RXN2T-45-104-45-L2R-91-CCO-45-GLYOXYSOME-93
   butanoyl-CoA + FAD + H+ -> crotonyl-CoA + FADH2  (z5)
   Genes: acd-2 or NCU09885 or acd-1

979. RXN2T-45-103-45-R2L-91-CCO-45-GLYOXYSOME-93
   crotonyl-CoA + H2O -> (S)-3-hydroxybutanoyl-CoA  (z5)
   Genes: fox-2 or NCU06448

980. RXN2T-45-105-45-L2R-91-CCO-45-GLYOXYSOME-93
   NAD+ + (S)-3-hydroxybutanoyl-CoA -> acetoacetyl-CoA + NADH + H+  (z5)
   Genes: fox-2

981. ACETYL-45-COA-45-ACETYLTRANSFER-45-RXN-45-R2L-91-CCO-45-GLYOXYSOME-93
   acetoacetyl-CoA + CoA -> 2 acetyl-CoA  (z5)
   Genes: NCU02571

982. MALSYN-45-RXN-45-L2R-91-CCO-45-GLYOXYSOME-93
   acetyl-CoA + glyoxylate + H2O -> CoA + (S)-malate + H+  (z5)
   Genes: acu-9

983. MALATE-45-DEH-45-RXN-45-L2R-91-CCO-45-GLYOXYSOME-93
   (S)-malate + NAD+ <-> NADH + oxaloacetate + H+  (z5)
   Genes: tca-16

984. CITSYN-45-RXN-45-L2R-91-CCO-45-GLYOXYSOME-93
   acetyl-CoA + oxaloacetate + H2O -> citrate + CoA + H+  (z5)
   Genes: tca-2 or cit-1

985. ACONITATEDEHYDR-45-RXN-45-L2R-91-CCO-45-GLYOXYSOME-93
   citrate -> cis-aconitate + H2O  (z5)
   Genes: tca-3

986. ACONITATEHYDR-45-RXN-45-L2R-91-CCO-45-GLYOXYSOME-93
   cis-aconitate + H2O -> D-threo-isocitrate  (z5)
   Genes: tca-3

987. ISOCIT-45-CLEAV-45-RXN-45-L2R-91-CCO-45-GLYOXYSOME-93
   D-threo-isocitrate -> glyoxylate + succinate  (z5)
   Genes: acu-3

988. NAD-45-KIN-45-RXN-45-L2R
   ATP + NAD+ -> ADP + NADP+ + H+  (z0)
   Genes: NCU03267 or NCU03741 or NCU07742

989. RXN2T-45-118-45-L2R
   NAD+ + ubiquinol-6 -> NADH + H+ + ubiquinone-6  (z0)

990. RXN2T-45-180-45-L2R
   1-18:2-2-18:2-sn-glycerol-3-phosphocholine + H2O -> choline + 1-18:1-2-18:3-phosphatidate + H+  (z0)
   Genes: NCU06342 or NCU10400 or NCU03955

991. RXN0-45-5183-45-L2R-91-CCO-45-EXTRACELLULAR-93
   maltotriose + H2O -> alpha-D-glucose + maltose  (z8)
   Genes: gla-2

992. AMYLOMALT-45-RXN-45-L2R-91-CCO-45-EXTRACELLULAR-93
   maltose + maltotriose -> beta-D-glucose + maltotetraose  (z8)
   Genes: NCU00743

993. RXN2T-45-518-45-L2R-91-CCO-45-EXTRACELLULAR-93
   maltose + H2O -> 2 alpha-D-glucose  (z8)
   Genes: gla-2

994. CMPKI-45-RXN-45-L2R
   ATP + CMP -> ADP + CDP  (z0)

995. 3-46-4-46-13-46-5-45-RXN-45-CPD-45-13390-47-WATER-47--47-MET-47-L-45-ALPHA-45-ALANINE-46-37-46--45-L2R-91-CCO-45-EXTRACELLULAR-93
   methionine-alanine dipeptide + H2O -> L-alanine + L-methionine  (z8)
   Genes: NCU03290

996. RXN2T-45-120-45-L2R
   ubiquinol-8 + NAD+ -> NADH + H+ + ubiquinone-8  (z0)

997. AMP-45-DEAMINASE-45-RXN-45-L2R
   AMP + H2O -> ammonia + inosine-5'-phosphate  (z0)
   Genes: NCU02979

998. RXN-45-8773-45-R2L
   NADPH + H+ + alpha-D-xylose <-> NADP+ + xylitol  (z0)
   Genes: xr

999. D-45-XYLULOSE-45-REDUCTASE-45-RXN-45-L2R
   NAD+ + xylitol -> D-xylulose + NADH + H+  (z0)
   Genes: NCU00891

1000. XYLULOKIN-45-RXN-45-L2R
   ATP + D-xylulose -> ADP + H+ + D-xylulose-5-phosphate  (z0)
   Genes: xyk-1

1001. 3-46-4-46-13-46-5-45-RXN-45-CPD-45-13398-47-WATER-47--47-LEU-47-L-45-ALPHA-45-ALANINE-46-37-46--45-L2R-91-CCO-45-EXTRACELLULAR-93
   ala-leu + H2O -> L-alanine + L-leucine  (z8)
   Genes: NCU03290

1002. RXN2T-45-152-45-L2R
   ADP + H2O -> AMP + H+ + phosphate  (z0)
   Genes: NCU08027

1003. RXN2T-45-151-45-L2R
   GDP + H2O <-> guanosine 2'-monophosphate + H+ + phosphate  (z0)
   Genes: NCU08027

1004. FERRIC-45-CHELATE-45-REDUCTASE-45-RXN-45-L2R
   2 Fe3+ + NADH -> 2 Fe2+ + NAD+ + H+  (z0)
   Genes: NCU00829 or NCU00023 or NCU03868

1005. RXN2T-45-10-45-L2R
   NADH + H+ + alpha-D-xylose -> NAD+ + xylitol  (z0)
   Genes: xr

1006. ATP-45-CITRATE-45-PRO-45-S-45--45-LYASE-45-RXN-45-R2L
   ATP + citrate + CoA -> acetyl-CoA + ADP + oxaloacetate + phosphate  (z0)
   Genes: NCU06785 and NCU06783

1007. UDPKIN-45-RXN-45-L2R
   ATP + UDP -> ADP + UTP  (z0)
   Genes: ndk-1

1008. RXN2T-45-140-45-L2R
   UTP + H2O -> H+ + phosphate + UDP  (z0)
   Genes: NCU01612 or NCU05802 or NCU01441 or NCU03808 or NCU06318 or NCU02728 or NCU08928 or NCU01143

1009. ADENYLATECYC-45-RXN-45-L2R
   ATP <-> cyclic-AMP + diphosphate  (z0)
   Genes: cr-1

1010. PYRNUTRANSHYDROGEN-45-RXN-45-L2R
   NAD+ + NADPH -> NADH + NADP+  (z0)

1011. RXN2T-45-187-45-L2R
   1-18:1-2-18:2-phosphatidylcholine + H2O -> choline + 1-18:0-2-18:3-phosphatidate + H+  (z0)
   Genes: NCU06342 or NCU10400 or NCU03955

1012. RXN0-45-5462-45-L2R
   GTP + H2O -> GDP + H+ + phosphate  (z0)
   Genes: NCU02123 or uvs-5 or NCU04149

1013. MANNITOL-45-2-45-DEHYDROGENASE-45-NADP-43--45-RXN-45-L2R
   D-mannitol + NADP+ -> D-fructose + NADPH  (z0)
   Genes: NCU02097 or NCU09041

1014. MALIC-45-NAD-45-RXN-45-L2R
   (S)-malate + NAD+ -> CO2 + NADH + pyruvate  (z0)
   Genes: NCU02906

1015. GLYCERONE-45-KINASE-45-RXN-45-L2R
   ATP + dihydroxy-acetone -> ADP + dihydroxyacetone phosphate + H+  (z0)
   Genes: dak-1 or NCU04400

1016. NADH-45-PEROXIDASE-45-RXN-45-L2R
   hydrogen peroxide + NADH + H+ -> NAD+ + 2 H2O  (z0)
   Genes: NCU11286

1017. RXN-45-11811-45-L2R-91-CCO-45-EXTRACELLULAR-93
   H2O <-> ammonia  (z8)
   Genes: none (spontaneous)

1018. RXN-45-7644-45-L2R
   NAD+ + D-sorbitol -> D-fructose + NADH + H+  (z0)
   Genes: NCU02922 or NCU06845 or NCU01905 or NCU07022 or NCU00891 or NCU00643

1019. ALPHAGALACTOSID-45-RXN-45-L2R-91-CCO-45-EXTRACELLULAR-93
   melibiose + H2O -> beta-D-galactose + beta-D-glucose  (z8)
   Genes: NCU02550

1020. NADNUCLEOSID-45-RXN-45-L2R
   NAD+ + H2O -> ADP-ribose + nicotinamide + H+  (z0)

1021. RXN0-45-1441-45-L2R
   ADP-ribose + H2O -> AMP + 2 H+ + D-ribose-5-phosphate  (z0)
   Genes: NCU00548 or NCU08568 or NCU02895 or NCU07101

1022. NICOTINAMID-45-RXN-45-L2R
   nicotinamide + H2O -> ammonia + nicotinate + H+  (z0)
   Genes: NCU05807 or nic-8

1023. RXN2T-45-454-45-L2R-91-CCO-45-MIT-93
   D-methionine + oxygen + H2O -> ammonia + 2-oxo-4-methylthiobutanoate + hydrogen peroxide + H+  (z6)
   Genes: NCU06558

1024. RXN2T-45-106-45-L2R-91-CCO-45-MIT-93
   2-oxo-4-methylthiobutanoate + L-alanine -> L-methionine + pyruvate  (z6)

1025. PYRUVDEH-45-RXN-45-L2R-91-CCO-45-MIT-93
   CoA + NAD+ + pyruvate -> acetyl-CoA + CO2 + NADH  (z6)
   Genes: ace-4 and NCU02407 and ace-2 and ace-3

1026. ACETYL-45-COA-45-HYDROLASE-45-RXN-45-L2R-91-CCO-45-MIT-93
   acetyl-CoA + H2O -> acetate + CoA + H+  (z6)
   Genes: acu-8

1027. RXN2T-45-155-45-L2R
   UDP + H2O <-> uridine 2'-monophosphate + H+ + phosphate  (z0)
   Genes: NCU08027

1028. 3-46-4-46-13-46-5-45-RXN-45-CPD-45-10814-47-WATER-47--47-GLY-47-PRO-46-25-46--45-L2R-91-CCO-45-EXTRACELLULAR-93
   glycylproline + H2O -> glycine + L-proline  (z8)
   Genes: NCU03290

1029. 3-46-4-46-13-46-5-45-RXN-45-CPD-45-13403-47-WATER-47--47-GLN-47-L-45-ALPHA-45-ALANINE-46-37-46--45-L2R-91-CCO-45-EXTRACELLULAR-93
   ala-gln + H2O -> L-glutamine + L-alanine  (z8)
   Genes: NCU03290

1030. 3-46-4-46-13-46-5-45-RXN-45-CPD-45-3569-47-WATER-47--47-GLT-47-GLY-46-24-46--45-L2R-91-CCO-45-EXTRACELLULAR-93
   glycyl-L-glutamate + H2O -> L-glutamate + glycine  (z8)
   Genes: NCU03290

1031. MAL-45-DEH-45-GLYOX-45-RXN-45-L2R
   (S)-malate + NAD+ -> NADH + oxaloacetate + H+  (z0)

1032. RXN-45-8753-45-L2R
   purine + H2O -> 8-hydroxypurine + 2 H+  (z0)

1033. RXN-45-8754-45-L2R
   8-hydroxypurine + H2O -> 6,8-dihydroxypurine  (z0)

1034. RXN-45-8752-45-L2R
   6,8-dihydroxypurine + H2O -> 4 H+ + urate  (z0)

1035. URATE-45-OXIDASE-45-RXN-45-L2R
   oxygen + urate + H2O -> 5-hydroxyisourate + hydrogen peroxide  (z0)
   Genes: NCU07853

1036. 3-46-5-46-2-46-17-45-RXN-45-L2R
   5-hydroxyisourate + H2O -> 5-hydroxy-2-oxo-4-ureido-2,5-dihydro-1H imidazole-5-carboxylate + H+  (z0)
   Genes: NCU01428

1037. RXN-45-6201-45-L2R
   5-hydroxy-2-oxo-4-ureido-2,5-dihydro-1H imidazole-5-carboxylate + H+ -> CO2 + S-allantoin  (z0)
   Genes: NCU01428

1038. ALLANTOINASE-45-RXN-45-L2R
   S-allantoin + H2O -> allantoate + H+  (z0)
   Genes: aln-1

1039. ALLANTOICASE-45-RXN-45-L2R
   allantoate + H2O -> S-(-)-ureidoglycolate + urea  (z0)
   Genes: alc-1

1040. UREIDOGLYCOLATE-45-HYDROLASE-45-RXN-45-L2R
   S-(-)-ureidoglycolate + H2O -> 2 ammonia + CO2 + glyoxylate  (z0)
   Genes: NCU03850

1041. RXN-45-8755-45-L2R
   purine + H2O -> hypoxanthine + 2 H+  (z0)

1042. RXN2T-45-188-45-L2R
   1-18:2-2-18:1-phosphatidylcholine + H2O -> choline + 1-18:1-2-18:2-phosphatidate + H+  (z0)
   Genes: NCU06342 or NCU10400 or NCU03955

1043. NADPYROPHOSPHAT-45-RXN-45-L2R
   NAD+ + H2O -> AMP + nicotinamide mononucleotide + 2 H+  (z0)
   Genes: NCU00293

1044. NMNAMIDOHYDRO-45-RXN-45-L2R
   nicotinamide mononucleotide + H2O -> ammonia + nicotinate mononucleotide + H+  (z0)

1045. 2-46-7-46-7-46-1-45-RXN-45-L2R
   ATP + nicotinamide mononucleotide + H+ -> NAD+ + diphosphate  (z0)
   Genes: nic-5

1046. NMNNUCLEOSID-45-RXN-45-L2R
   nicotinamide mononucleotide + H2O -> nicotinamide + H+ + D-ribose-5-phosphate  (z0)

1047. RXN2T-45-174-45-L2R
   1-20:1-2-18:2-phosphatidylcholine + H2O -> choline + 1-18:0-2-20:4-phosphatidate + H+  (z0)
   Genes: NCU06342 or NCU10400 or NCU03955

1048. RXN2T-45-446-45-L2R
   NADPH + oxygen + H+ -> hydrogen peroxide + NADP+  (z0)
   Genes: nox-1

1049. 3-46-4-46-13-46-5-45-RXN-45-CPD-45-13394-47-WATER-47--47-GLY-47-GLN-46-25-46--45-L2R-91-CCO-45-EXTRACELLULAR-93
   gly-gln + H2O -> L-glutamine + glycine  (z8)
   Genes: NCU03290

1050. RXN2T-45-173-45-L2R
   1-20:0-2-18:3-phosphatidylcholine + H2O -> choline + 1-18:0-2-20:4-phosphatidate + H+  (z0)
   Genes: NCU06342 or NCU10400 or NCU03955

1051. INORGPYROPHOSPHAT-45-RXN-45-L2R
   diphosphate + H2O <-> H+ + 2 phosphate  (z0)
   Genes: NCU00951 or NCU08703

1052. RXN2T-45-505-45-L2R
   FADH2 + ubiquinone-6 -> FAD + H+ + ubiquinol-6  (z0)

1053. RXN2T-45-179-45-L2R
   1-18:3-2-18:1-phosphatidylcholine + H2O -> choline + 1-18:1-2-18:3-phosphatidate + H+  (z0)
   Genes: NCU06342 or NCU10400 or NCU03955

1054. RXN2T-45-486-45-L2R
   NAD+ + S-hydroxymethylglutathione -> S-formylglutathione + NADH + H+  (z0)
   Genes: NCU06652

1055. RXN66-45-1-45-L2R
   ethanol + hydrogen peroxide -> acetaldehyde + 2 H2O  (z0)
   Genes: cat-3 or cat-2 or cat-1 or cat-4

1056. ADENYL-45-KIN-45-RXN-45-L2R
   AMP + ATP <-> 2 ADP  (z0)
   Genes: NCU03216 or NCU02812 or NCU12050 or NCU12069 or NCU10220 or NCU01550

1057. 3-46-4-46-13-46-5-45-RXN-45-CPD0-45-1445-47-WATER-47--47-GLT-47-L-45-ALPHA-45-ALANINE-46-37-46--45-L2R-91-CCO-45-EXTRACELLULAR-93
   L-Ala-L-Glu + H2O -> L-glutamate + L-alanine  (z8)
   Genes: NCU03290

1058. 3-46-4-46-13-46-5-45-RXN-45-CPD-45-13397-47-WATER-47--47-L-45-ALPHA-45-ALANINE-47-THR-46-37-46--45-L2R-91-CCO-45-EXTRACELLULAR-93
   ala-thr + H2O -> L-alanine + L-threonine  (z8)
   Genes: NCU03290

1059. 3-46-4-46-13-46-5-45-RXN-45-CPD-45-13406-47-WATER-47--47-GLY-47-L-45-ASPARTATE-46-33-46--45-L2R-91-CCO-45-EXTRACELLULAR-93
   gly-asp + H2O -> glycine + L-aspartate  (z8)
   Genes: NCU03290

1060. 3-46-4-46-13-46-5-45-RXN-45-CPD-45-13395-47-WATER-47--47-ASN-47-GLY-46-25-46--45-L2R-91-CCO-45-EXTRACELLULAR-93
   gly-asn + H2O -> L-asparagine + glycine  (z8)
   Genes: NCU03290

1061. QUINATE-45-5-45-DEHYDROGENASE-45-RXN-45-L2R
   NAD+ + L-quinate -> 3-dehydroquinate + NADH + H+  (z0)
   Genes: qa-3

1062. RXN2T-45-182-45-L2R
   1-16:0-2-18:2-phosphatidylcholine + H2O -> choline + 1-16:0-2-18:2-phosphatidate + H+  (z0)
   Genes: NCU06342 or NCU10400 or NCU03955

1063. RXN-45-1461-45-L2R-91-CCO-45-EXTRACELLULAR-93
   sucrose + H2O -> alpha-D-glucose + beta-D-fructofuranose  (z8)
   Genes: inv and inv

1064. RXN2T-45-184-45-L2R
   1-18:0-2-18:3-phosphatidylcholine + H2O -> choline + 1-18:1-2-18:2-phosphatidate + H+  (z0)
   Genes: NCU06342 or NCU10400 or NCU03955

1065. RXN2T-45-503-45-L2R
   FADH2 + ubiquinone-9 -> ubiquinol-9 + FAD + H+  (z0)

1066. 3-46-6-46-4-46-4-45-RXN-45-L2R
   ATP + H2O -> ADP + H+ + phosphate  (z0)
   Genes: NCU02626 or NCU05028 or kin-3 or NCU05180 or NCU06144 or NCU04581 or NCU06832 or NCU00927 or nkin-2

1067. RXN2T-45-181-45-L2R
   1-16:0-2-18:3-phosphatidylcholine + H2O -> choline + 1-18:3-2-16:0-phosphatidate + H+  (z0)
   Genes: NCU06342 or NCU10400 or NCU03955

1068. RXN-45-8772-45-BETA-45-L-45-ARABINOSE-47-NADPH-47-PROTON-47--47-L-45-ARABITOL-47-NADP-46-47-46--45-L2R
   beta-L-arabinopyranose + NADPH + H+ -> L-arabitol + NADP+  (z0)
   Genes: gcy-3

1069. L-45-ARABINITOL-45-4-45-DEHYDROGENASE-45-RXN-45-L2R
   L-arabitol + NAD+ -> L-xylulose + NADH + H+  (z0)
   Genes: NCU00643

1070. L-45-XYLULOSE-45-REDUCTASE-45-RXN-45-R2L
   L-xylulose + NADPH + H+ -> NADP+ + xylitol  (z0)
   Genes: NCU09041

1071. GTP-45-CYCLOHYDRO-45-II-45-RXN-45-L2R
   GTP + 3 H2O -> 2,5-diamino-6-(5-phospho-D-ribosylamino)pyrimidin-4(3H)-one + formate + diphosphate + 2 H+  (z0)
   Genes: rib-4 or rib-3

1072. RXN2T-45-488-45-R2L
   2,5-diamino-6-(5-phospho-D-ribosylamino)pyrimidin-4(3H)-one + NADH + H+ -> 2,5-diamino-6-(5-phospho-D-ribitylamino)pyrimidin-4(3H)-one + NAD+  (z0)
   Genes: NCU08313

1073. RXN-45-10058-45-L2R
   2,5-diamino-6-(5-phospho-D-ribitylamino)pyrimidin-4(3H)-one + H2O -> ammonia + 5-amino-6-(5-phospho-D-ribosylamino)uracil  (z0)
   Genes: NCU03846

1074. RIBOPHOSPHAT-45-RXN-45-L2R
   5-amino-6-(5-phospho-D-ribosylamino)uracil + H2O -> 5-amino-6-(D-ribitylamino)uracil + phosphate  (z0)

1075. RIBOFLAVINSYNDEAM-45-RXN-45-L2R
   2,5-diamino-6-(5-phospho-D-ribosylamino)pyrimidin-4(3H)-one + H2O -> ammonia + 5-amino-6-(5'-phosphoribosylamino)uracil  (z0)
   Genes: NCU08313 or NCU17060 or NCU12052

1076. RIBOFLAVINSYNREDUC-45-RXN-45-R2L
   5-amino-6-(5'-phosphoribosylamino)uracil + NADPH + H+ -> 5-amino-6-(5-phospho-D-ribosylamino)uracil + NADP+  (z0)
   Genes: NCU08313

1077. RXN2T-45-487-45-R2L
   2,5-diamino-6-(5-phospho-D-ribosylamino)pyrimidin-4(3H)-one + NADPH + H+ -> 2,5-diamino-6-(5-phospho-D-ribitylamino)pyrimidin-4(3H)-one + NADP+  (z0)
   Genes: NCU08313

1078. BETAGALACTOSID-45-RXN-45-L2R-91-CCO-45-EXTRACELLULAR-93
   lactose + H2O -> beta-D-galactose + beta-D-glucose  (z8)
   Genes: gh35-2 or NCU00985 or gh2-2 or gh35-1 or gh2-3

1079. 3-46-4-46-13-46-5-45-RXN-45-CPD-45-13394-47-WATER-47--47-L-45-ALPHA-45-ALANINE-47-ASN-46-37-46--45-L2R-91-CCO-45-EXTRACELLULAR-93
   gly-gln + H2O -> L-asparagine + L-alanine  (z8)
   Genes: NCU03290

1080. GDPKIN-45-RXN-45-L2R
   ATP + GDP -> ADP + GTP  (z0)
   Genes: ndk-1

1081. 3-46-4-46-13-46-5-45-RXN-45-CPD-45-13393-47-WATER-47--47-GLY-47-MET-46-25-46--45-L2R-91-CCO-45-EXTRACELLULAR-93
   gly-met + H2O -> glycine + L-methionine  (z8)
   Genes: NCU03290

1082. RXN2T-45-453-45-L2R-91-CCO-45-MIT-93
   D-alanine + oxygen + H2O -> ammonia + hydrogen peroxide + H+ + pyruvate  (z6)
   Genes: NCU06558

1083. MANNKIN-45-RXN-45-L2R
   ATP + beta-D-mannose <-> ADP + D-mannose 6-phosphate + H+  (z0)
   Genes: emp-1

1084. 3-46-4-46-13-46-5-45-RXN-45-CPD-45-210-47-WATER-47--47-ARG-47-TYR-46-23-46--45-L2R-91-CCO-45-EXTRACELLULAR-93
   L-tyrosyl-L-arginine + H2O -> L-arginine + L-tyrosine  (z8)
   Genes: NCU03290

1085. CARBPSYN-45-RXN-45-L2R-91-CCO-45-NUC-45-LUM-93
   2 ATP + L-glutamine + bicarbonate + H2O -> 2 ADP + carbamoyl-phosphate + L-glutamate + 2 H+ + phosphate  (z4)
   Genes: pyr-3

1086. ASPCARBTRANS-45-RXN-45-L2R-91-CCO-45-NUC-45-LUM-93
   carbamoyl-phosphate + L-aspartate -> N-carbamoyl-L-aspartate + H+ + phosphate  (z4)
   Genes: pyr-3

1087. GTP-45-CYCLOHYDRO-45-I-45-RXN-45-L2R
   GTP + H2O -> 7,8-dihydroneopterin triphosphate + formate + H+  (z0)
   Genes: gch-1

1088. H2NEOPTERINP3PYROPHOSPHOHYDRO-45-RXN-45-L2R
   7,8-dihydroneopterin triphosphate + H2O -> dihydroneopterin phosphate + diphosphate + H+  (z0)

1089. DIHYDRONEOPTERIN-45-MONO-45-P-45-DEPHOS-45-RXN-45-L2R
   dihydroneopterin phosphate + H2O -> 7,8-dihydro-D-neopterin + phosphate  (z0)

1090. H2NEOPTERINALDOL-45-RXN-45-L2R
   7,8-dihydro-D-neopterin -> 6-hydroxymethyl-7,8-dihydropterin + glycolaldehyde  (z0)
   Genes: NCU09930

1091. H2PTERIDINEPYROPHOSPHOKIN-45-RXN-45-L2R
   6-hydroxymethyl-7,8-dihydropterin + ATP -> AMP + 6-hydroxymethyl-dihydropterin diphosphate + H+  (z0)
   Genes: NCU09930

1092. GLYCOLALD-45-DEHYDROG-45-RXN-45-L2R
   glycolaldehyde + NAD+ + H2O -> glycolate + NADH + 2 H+  (z0)

1093. RXN2T-45-542-45-L2R
   cellobiose + H2O -> 2 beta-D-glucose  (z0)
   Genes: gh1-1 or cdt-1

1094. 1-46-1-46-1-46-289-45-RXN-45-L2R
   NADP+ + D-sorbitol <-> L-sorbose + NADPH + H+  (z0)
   Genes: fox-2

1095. RXN2T-45-517-45-L2R-91-CCO-45-EXTRACELLULAR-93
   melezitose + 2 H2O -> beta-D-fructofuranose + 2 beta-D-glucose  (z8)
   Genes: gh3-5

1096. RXN2T-45-178-45-L2R
   1-18:1-2-18:3-phosphatidylcholine + H2O -> choline + 1-18:1-2-18:3-phosphatidate + H+  (z0)
   Genes: NCU06342 or NCU10400 or NCU03955

1097. AMP-45-NUCLEOSID-45-RXN-45-L2R
   AMP + H2O -> adenine + D-ribose-5-phosphate  (z0)

1098. PROPIONATE-45--45-COA-45-LIGASE-45-RXN-45-L2R
   ATP + CoA + propionate -> AMP + diphosphate + propanoyl-CoA  (z0)
   Genes: NCU01417

1099. RXN2T-45-175-45-L2R
   1-18:3-2-18:3-phosphatidylcholine + H2O -> choline + 1-18:3-2-18:3-phosphatidate + H+  (z0)
   Genes: NCU06342 or NCU10400 or NCU03955